bin6.mdl (vicru93/Community-scale-metabolic-modelling-in-AD): Porphyrin and chlorophyll metabolism
Organism: an organism or community that the file does not name
22 reactions and 23 genes.
The model file names no subsystems; reactions are grouped by the subsystem or pathway that their identifiers have in BiGG, VMH, KEGG or MetaCyc, so a group may be only a fragment of its pathway.

1. Uroporphyrinogen I carboxy-lyase (rxn03384_c0), EC 4.1.1.37
   4 H+ + UroporphyrinogenI -> 4 CO2 + CoproporphyrinogenI  (cytosol)
   Genes: bin6.fa_assembly.RAST.CDS.3118_mRNA and bin6.fa_assembly.RAST.CDS.3118
   Rhea 31242; KEGG R04972; MetaNetX MNXR105141

2. ATP:cob(I)yrinic acid-a,c-diamide Cobeta-adenosyltransferase (rxn03535_c0), EC 2.5.1.17
   ATP + H+ + Cob(I)yrinate diamide -> Triphosphate + Adenosyl cobyrinate diamide  (cytosol)
   Genes: bin6.fa_assembly.RAST.CDS.1281_mRNA and bin6.fa_assembly.RAST.CDS.1281
   Rhea 11531; KEGG R05220; MetaNetX MNXR109401, MNXR134526

3. [c0] (rxn42230_c0), EC 2.5.1.17
   2 ATP + Reduced-Flavoproteins + 2 Cbi(II) <-> 3 H+ + 2 Triphosphate + 2 Adenosyl cobinamide + Oxidized-Flavoproteins  (cytosol)
   Genes: bin6.fa_assembly.RAST.CDS.1281_mRNA and bin6.fa_assembly.RAST.CDS.1281
   Rhea 14726; MetaNetX MNXR96465

4. ATP:cob(I)alamin Co-beta-adenosyltransferase (rxn01084_c0), EC 2.5.1.17
   ATP + Cbl <-> Calomide + Triphosphate  (cytosol)
   Genes: bin6.fa_assembly.RAST.CDS.1281_mRNA and bin6.fa_assembly.RAST.CDS.1281
   Rhea 28674; KEGG R01492; MetaNetX MNXR126347, MNXR141889

5. Adenosylcobalamin 5'-phosphate synthase (rxn03538_c0), EC 2.7.8.26
   alpha-Ribazole + Adenosylcobinamide-GDP <-> H+ + GMP + Calomide  (cytosol)
   Genes: bin6.fa_assembly.RAST.CDS.2433_mRNA and bin6.fa_assembly.RAST.CDS.2433
   Rhea 16052; KEGG R05223; MetaNetX MNXR125857

6. Adenosyl cobinamide kinase (rxn03536_c0), EC 2.7.1.156
   ATP + Adenosyl cobinamide -> ADP + H+ + Adenosyl cobinamide phosphate  (cytosol)
   Genes: bin6.fa_assembly.RAST.CDS.2435
   Rhea 15770, 15772; KEGG R05221; MetaNetX MNXR95465

7. Adenosyl cobinamide phosphate guanyltransferase (rxn03537_c0), EC 2.7.7.62
   GTP + Adenosyl cobinamide phosphate -> PPi + H+ + Adenosylcobinamide-GDP  (cytosol)
   Genes: bin6.fa_assembly.RAST.CDS.2435
   Rhea 22715; KEGG R05222; MetaNetX MNXR95216

8. rxn04413 (rxn04413_c0), EC 2.7.1.156
   GTP + Adenosyl cobinamide -> GDP + H+ + Adenosyl cobinamide phosphate  (cytosol)
   Genes: bin6.fa_assembly.RAST.CDS.2435
   Rhea 15766, 15768; KEGG R06558; MetaNetX MNXR110348

9. adenosylcobyric acid synthase (glutamine-hydrolysing) (rxn03540_c0), EC 6.3.5.10
   4 H2O + 4 ATP + 4 L-Glutamine + Adenosyl cobyrinate diamide -> 4 ADP + 4 Phosphate + 4 L-Glutamate + 4 H+ + Adenosylcobyric acid  (cytosol)
   Genes: bin6.fa_assembly.RAST.CDS.2432 and bin6.fa_assembly.RAST.CDS.2432_mRNA
   Rhea 23259; KEGG R05225; MetaNetX MNXR109403, MNXR95441

10. 5-aminolevulinate hydro-lyase (adding 5-aminolevulinate and cyclizing; porphobilinogen-forming) (rxn00029_c0), EC 4.2.1.24
   2 5-Aminolevulinate -> 2 H2O + H+ + Porphobilinogen  (cytosol)
   Genes: bin6.fa_assembly.RAST.CDS.2687 and bin6.fa_assembly.RAST.CDS.2687_mRNA
   Rhea 24067; KEGG R00036; MetaNetX MNXR103095

11. porphobilinogen:(4-[2-carboxyethyl]-3-[carboxymethyl]pyrrol-2-yl)methyltransferase (hydrolysing) (rxn00060_c0), EC 2.5.1.61, 4.3.1.8
   H2O + 4 Porphobilinogen -> Hydroxymethylbilane + 4 NH3  (cytosol)
   Rhea 13186, 13188; KEGG R00084; MetaNetX MNXR100658

12. Hydroxymethylbilane hydro-lyase(cyclizing) (rxn02264_c0), EC 4.2.1.75
   Hydroxymethylbilane -> H2O + UroporphyrinogenIII  (cytosol)
   Rhea 18968; KEGG R03165; MetaNetX MNXR105139

13. Uroporphyrinogen-III carboxy-lyase (rxn02288_c0), EC 4.1.1.37
   4 H+ + UroporphyrinogenIII -> 4 CO2 + CoproporphyrinogenIII  (cytosol)
   Genes: bin6.fa_assembly.RAST.CDS.3118_mRNA and bin6.fa_assembly.RAST.CDS.3118
   Rhea 19868, 19866; KEGG R03197; MetaNetX MNXR105140

14. coproporphyrinogen-III:S-adenosyl-L-methionine oxidoreductase(decarboxylating) (rxn04704_c0), EC 1.3.98.3, 1.3.99.22
   2 S-Adenosyl-L-methionine + CoproporphyrinogenIII -> 2 CO2 + 2 L-Methionine + ProtoporphyrinogenIX + 2 5'-Deoxyadenosine  (cytosol)
   Genes: bin6.fa_assembly.RAST.CDS.1350 and bin6.fa_assembly.RAST.CDS.1350_mRNA and bin6.fa_assembly.RAST.CDS.3119_mRNA and bin6.fa_assembly.RAST.CDS.3119
   Rhea 15426, 15428; KEGG R06895; MetaNetX MNXR96881

15. Protoporphyrinogen-IX:oxygen oxidoreductase (rxn02304_c0), EC 1.3.3.4
   3 O2 + 2 ProtoporphyrinogenIX -> 6 H2O + 2 Protoporphyrin  (cytosol)
   Genes: bin6.fa_assembly.RAST.CDS.1348_mRNA and bin6.fa_assembly.RAST.CDS.1348
   Rhea 25579; KEGG R03222; MetaNetX MNXR103128, MNXR103132

16. protoheme ferro-lyase (protoporphyrin-forming) (rxn00224_c0), EC 4.99.1.1
   Protoporphyrin + Fe2+ <-> Heme + 2 H+  (cytosol)
   Genes: bin6.fa_assembly.RAST.CDS.1349 and bin6.fa_assembly.RAST.CDS.1349_mRNA
   Rhea 22587, 22586; KEGG R00310; MetaNetX MNXR99471, MNXR138966

17. protoporphyrinogen oxidase (rxn20627_c0), EC 1.3.3.4
   3 O2 + ProtoporphyrinogenIX <-> 3 H2O2 + Protoporphyrin  (cytosol)
   Genes: bin6.fa_assembly.RAST.CDS.1348_mRNA and bin6.fa_assembly.RAST.CDS.1348
   KEGG R03222

18. S-Adenosyl-L-methionine:uroporphyrin-III C-methyltransferase (rxn02287_c0), EC 2.1.1.107
   2 S-Adenosyl-L-methionine + UroporphyrinogenIII -> 2 S-Adenosyl-homocysteine + H+ + Precorrin 2  (cytosol)
   Rhea 32462, 19090; KEGG R03194; MetaNetX MNXR105137

19. (S)-4-Amino-5-oxopentanoate 4,5-aminomutase (rxn01629_c0), EC 5.4.3.8
   5-Aminolevulinate <-> L-Glutamate1-semialdehyde  (cytosol)
   Genes: bin6.fa_assembly.RAST.CDS.2717 and bin6.fa_assembly.RAST.CDS.2717_mRNA
   Rhea 14268, 14266; KEGG R02272; MetaNetX MNXR99850

20. ATP:cobinamide Cobeta-adenosyltransferase (rxn05029_c0), EC 2.5.1.17
   ATP + H+ + Cobinamide -> Triphosphate + Adenosyl cobinamide  (cytosol)
   Genes: bin6.fa_assembly.RAST.CDS.1281_mRNA and bin6.fa_assembly.RAST.CDS.1281
   Rhea 14728; KEGG R07268; MetaNetX MNXR134792, MNXR110951

21. Nicotinate-nucleotide:dimethylbenzimidazole phospho-D-ribosyltransferase (rxn02897_c0), EC 2.4.2.21
   Nicotinate ribonucleotide + Dimethylbenzimidazole <-> H+ + Niacin + alpha-Ribazole 5'-phosphate  (cytosol)
   Genes: bin6.fa_assembly.RAST.CDS.2434 and bin6.fa_assembly.RAST.CDS.2434_mRNA
   Rhea 11197, 11199; KEGG R04148; MetaNetX MNXR139254, MNXR101979

22. alpha-ribazole 5-phosphate phosphatase (rxn03150_c0), EC 3.1.3.73
   H2O + alpha-Ribazole 5'-phosphate -> Phosphate + alpha-Ribazole  (cytosol)
   Rhea 30370, 24459; KEGG R04594; MetaNetX MNXR104116

Genes: bin6.fa_assembly.RAST.CDS.3118_mRNA, bin6.fa_assembly.RAST.CDS.3118, bin6.fa_assembly.RAST.CDS.1281_mRNA, bin6.fa_assembly.RAST.CDS.1281, bin6.fa_assembly.RAST.CDS.2687, bin6.fa_assembly.RAST.CDS.2687_mRNA, bin6.fa_assembly.RAST.CDS.2435, bin6.fa_assembly.RAST.CDS.2717, bin6.fa_assembly.RAST.CDS.2717_mRNA, bin6.fa_assembly.RAST.CDS.2432, bin6.fa_assembly.RAST.CDS.2432_mRNA, bin6.fa_assembly.RAST.CDS.1350, bin6.fa_assembly.RAST.CDS.1350_mRNA, bin6.fa_assembly.RAST.CDS.3119_mRNA, bin6.fa_assembly.RAST.CDS.3119, bin6.fa_assembly.RAST.CDS.2433_mRNA, bin6.fa_assembly.RAST.CDS.2433, bin6.fa_assembly.RAST.CDS.1348_mRNA, bin6.fa_assembly.RAST.CDS.1348, bin6.fa_assembly.RAST.CDS.2434, bin6.fa_assembly.RAST.CDS.2434_mRNA, bin6.fa_assembly.RAST.CDS.1349, bin6.fa_assembly.RAST.CDS.1349_mRNA